De Novo Triacylglycerol Biosynthesis TG(14:1(9Z)/14:1(9Z)/18:1(9Z)) (SMP0095803, PW096826)

Organism: Drosophila melanogaster
Category: Metabolite Pathway / Metabolic

Summary:
A triglyceride (TG, triacylglycerol, TAG, or triacylglyceride) is an ester derived from glycerol and three fatty acids. Triglycerides are the main constituents of body fat in humans and other animals, as well as vegetable fat (Wikipedia). De novo biosynthesis of triglycerides is also known as the phosphatidic acid pathway. All membrane-localized enzymes are coloured dark green in the image. First, dihydroxyacetone phosphate (or glycerone phosphate) from glycolysis is used by the cytoplasmic enzyme glycerol-3-phosphate dehydrogenase [NAD(+)] to synthesize sn-glycerol 3-phosphate. Second, the mitochondrial outer membrane enzyme glycerol-3-phosphate acyltransferase esterifies an acyl-group to the sn-1 position of sn-glycerol 3-phosphate to form 1-acyl-sn-glycerol 3-phosphate (lysophosphatidic acid or LPA). The next three steps are localized to the endoplasmic reticulum membrane. The enzyme 1-acyl-sn-glycerol-3-phosphate acyltransferase converts LPA into phosphatidic acid (1,2-diacyl-sn-glycerol 3-phosphate) by esterifying an acyl-group to the sn-2 position of the glycerol backbone. Next, phosphatidate phosphatase catalyzes the conversion of phosphatidic acid into diacylglycerol. Last, the enzyme diacylglycerol O-acyltransferase synthesizes triacylglycerol from diacylglycerol and a fatty acyl-CoA.

Steps:
1. NADH + Dihydroxyacetone phosphate + Hydrogen Ion => NAD + Glycerol 3-phosphate; catalyst: Glycerol-3-phosphate dehydrogenase [NAD(+)], cytoplasmic (Gpdh)
2. Myristoleoyl-CoA + Glycerol 3-phosphate => Coenzyme A + LPA(14:1(9Z)/0:0); catalyst: BcDNA.GH07066 (mino)
3. Transport: LPA(14:1(9Z)/0:0) [Mitochondrial Outer Membrane] => LPA(14:1(9Z)/0:0) [Endoplasmic Reticulum Membrane]
4. Myristoleoyl-CoA + LPA(14:1(9Z)/0:0) => Coenzyme A + PA(14:1(9Z)/14:1(9Z)); catalyst: 1-acyl-sn-glycerol-3-phosphate acyltransferase (Agpat1)
5. Water + PA(14:1(9Z)/14:1(9Z)) => DG(14:1(9Z)/14:1(9Z)/0:0) + Phosphate; catalyst: Phosphatidate phosphatase (wun)
6. Oleoyl-CoA + DG(14:1(9Z)/14:1(9Z)/0:0) => Coenzyme A + TG(14:1(9Z)/14:1(9Z)/18:1(9Z)); catalyst: O-acyltransferase (CG8112)

Linked pathways:
Glycolysis via Dihydroxyacetone phosphate

Proteins:
Putative phosphatidate phosphatase (wun, Q9V576); BcDNA.GH07066 (mino, Q9Y137); O-acyltransferase (CG8112, Q8MYW9); 1-acyl-sn-glycerol-3-phosphate acyltransferase (Agpat1, Q9VYJ4); Glycerol-3-phosphate dehydrogenase [NAD(+)], cytoplasmic (Gpdh, Q9VML0)

Metabolites:
Coenzyme A; DG(14:1(9Z)/14:1(9Z)/0:0); Dihydroxyacetone phosphate; Glycerol 3-phosphate; Hydrogen Ion; LPA(14:1(9Z)/0:0); Myristoleoyl-CoA; NAD; NADH; Oleoyl-CoA; PA(14:1(9Z)/14:1(9Z)); Phosphate; TG(14:1(9Z)/14:1(9Z)/18:1(9Z)); Water

References:
PMID 8944226, PMID 21676256, PMID 21985965, PMID 10731132, PMID 12537568, PMID 12537572, PMID 8985246